The Consensus Genome-Scale Metabolic Model of Yeast (hongzhonglu/digital_cell_course): Transport [c, p]
Organism: Saccharomyces cerevisiae S288C
27 reactions and 2 genes.

- 4-hydroxy-2-oxoglutarate [cytoplasm] <=> 4-hydroxy-2-oxoglutarate [peroxisome]. 4-hydroxy-2-oxoglutarate transport, no gene assigned. MetaNetX MNXR95001.
- O-acetylcarnitine [peroxisome] => O-acetylcarnitine [cytoplasm]. acetylcarnitine transport, no gene assigned. MetaNetX MNXR95412.
- 2-oxoglutarate [cytoplasm] <=> 2-oxoglutarate [peroxisome]. AKG transporter, peroxisome, no gene assigned. MetaNetX MNXR95663.
- L-aspartate [cytoplasm] + L-glutamate [peroxisome] <=> L-aspartate [peroxisome] + L-glutamate [cytoplasm]. aspartate-glutamate transporter, no gene assigned. MetaNetX MNXR96083.
- (R)-carnitine [cytoplasm] => (R)-carnitine [peroxisome]. carnitine transport, no gene assigned. MetaNetX MNXR96906.
- (R)-carnitine [cytoplasm] + O-acetylcarnitine [peroxisome] => (R)-carnitine [peroxisome] + O-acetylcarnitine [cytoplasm]. carnitine-acetylcarnitine carrier, no gene assigned. MetaNetX MNXR96898.
- CO2 [cytoplasm] <=> CO2 [peroxisome]. CO2 transport, no gene assigned. MetaNetX MNXR96810.
- CoA [peroxisome] <=> CoA [cytoplasm]. coenzyme A transport, no gene assigned. MetaNetX MNXR96815.
- diphosphate [cytoplasm] <=> diphosphate [peroxisome]. diphosphate transport, no gene assigned. MetaNetX MNXR103112.
- octanoate [cytoplasm] <=> octanoate [peroxisome]. fatty acid transport, no gene assigned. MetaNetX MNXR99126.
- glyoxylate [cytoplasm] <=> glyoxylate [peroxisome]. glyoxylate transport, no gene assigned. MetaNetX MNXR100306.
- H+ [cytoplasm] <=> H+ [peroxisome]. H+ diffusion, no gene assigned. MetaNetX MNXR100765.
- erythro-4-hydroxy-L-glutamic acid [cytoplasm] <=> erythro-4-hydroxy-L-glutamic acid [peroxisome]. L-erythro-4-hydroxyglutamate transport, no gene assigned. MetaNetX MNXR97841.
- NMN [cytoplasm] <=> NMN [peroxisome]. NMN transport, no gene assigned. MetaNetX MNXR101972.
- oxygen [cytoplasm] <=> oxygen [peroxisome]. O2 transport, no gene assigned. MetaNetX MNXR102090.
- TRX1 disulphide [cytoplasm] <=> TRX1 disulphide [peroxisome]. oxidized thioredoxin transport, no gene assigned. MetaNetX MNXR104921.
- TRX1 [cytoplasm] <=> TRX1 [peroxisome]. reduced thioredoxin transport, no gene assigned.
- L-tyrosine [cytoplasm] <=> L-tyrosine [peroxisome]. tyrosine transport, no gene assigned. MetaNetX MNXR105002.
- H2O [cytoplasm] <=> H2O [peroxisome]. water diffusion, no gene assigned. MetaNetX MNXR98641.
- butyrate [cytoplasm] <=> butyrate [peroxisome]. butyrate (n-C4:0) transport, cytoplasm-peroxisome, no gene assigned.
- hexanoate [cytoplasm] <=> hexanoate [peroxisome]. hexanoate (n-C6:0) transport, cytoplasm-peroxisome, no gene assigned. MetaNetX MNXR100750.
- oleate [cytoplasm] <=> oleate [peroxisome]. octadecenoate (n-C18:1) transport, cytoplasm-peroxisome, encoded by PXA2 [YKL188C] and PXA1 [YPL147W]. MetaNetX MNXR99110.
- 3-(4-hydroxyphenyl)pyruvate [cytoplasm] + H+ [cytoplasm] <=> 3-(4-hydroxyphenyl)pyruvate [peroxisome] + H+ [peroxisome]. 3-(4-hydroxyphenyl)pyruvate transport, no gene assigned. MetaNetX MNXR94845. added after Gapfilling (PR #185); seed:rxn09802; unknown transporter
- propionate [peroxisome] <=> propionate [cytoplasm]. propionate transport, cytosol, no gene assigned. added for FA ester pathways (PR #190)
- citrate [cytoplasm] + isocitrate [peroxisome] <=> citrate [peroxisome] + isocitrate [cytoplasm]. citrate/isocitrate antiport, no gene assigned. MetaNetX MNXR96755.
- (S)-malate [cytoplasm] + citrate [peroxisome] <=> (S)-malate [peroxisome] + citrate [cytoplasm]. citrate/malate antiport, no gene assigned. MetaNetX MNXR96753.
- (S)-malate [peroxisome] + oxaloacetate [cytoplasm] <=> (S)-malate [cytoplasm] + oxaloacetate [peroxisome]. malate/oxaloacetate shuttle, no gene assigned. MetaNetX MNXR101346.

Genes: PXA2, PXA1